AGORA2 Streptococcus agalactiae FSL S3 105: Tryptophan metabolism
Organism: Streptococcus agalactiae FSL S3 105
6 reactions and 4 genes.

1. 5-Hydroxy-L-Tryptophan Decarboxy-Lyase (5HLTDL), EC 4.1.1.28
   5-hydroxy-L-tryptophan + H+ => CO2 + Serotonin  (cytosol)
   Genes: SAG0023_RS17385 or WP_000019272.1

2. 5-Hydroxykynurenamine Decarboxy-Lyase (5HXKYNDCL), EC 4.1.1.28
   5-hydroxykynurenine + H+ => 5-Hydroxykynurenamine + CO2  (cytosol)
   Genes: SAG0023_RS17385 or WP_000019272.1

3. Acetyl Coenzyme A C-Acetyltransferase (ACACT1r), EC 2.3.1.9
   2 Acetyl-CoA <=> Acetoacetyl-CoA + CoA  (cytosol)

4. 5-(2-Formylethyl)-4,6-dihydroxypicolinate: NADP+ Oxidoreductase (FEDHPNTOR)
   5-(beta-Formylethyl)-4,6-dihydroxypicolinate + H2O + NADP+ <=> 5-(beta-Carboxyethyl)-4,6-dihydroxypicolinate + 2 H+ + NADPH  (cytosol)
   Genes: WP_000542446.1 or SAG0023_RS22355

5. 5-(2-Formylethyl)-4,6-dihydroxypicolinate: NAD+ Oxidoreductase (FEDHPOR)
   5-(beta-Formylethyl)-4,6-dihydroxypicolinate + H2O + NAD+ <=> 5-(beta-Carboxyethyl)-4,6-dihydroxypicolinate + 2 H+ + NADH  (cytosol)
   Genes: WP_000542446.1 or SAG0023_RS22355

6. L-Tryptophan Decarboxy-Lyase (LTDCL), EC 4.1.1.28
   H+ + L-tryptophan => CO2 + Tryptamine  (cytosol)
   Genes: SAG0023_RS17385 or WP_000019272.1

Genes: SAG0023_RS17385, WP_000019272.1, WP_000542446.1, SAG0023_RS22355